One subsystem of AGORA2 Staphylococcus aureus 930918 3, a genome-scale metabolic model of Staphylococcus aureus 930918 3, version 2.01: 3 reactions and 2 genes.

reaction | equation | compartment | EC | gene rule | PMID
6, 7-Dihydropteridine Reductase | 6,7-dihydrobiopterin + H+ + NADH -> NAD+ + 5,6,7,8-tetrahydrobiopterin | cytosol | 1.5.1.34 | SA930_RS08495 | -
GTP Cyclohydrolase I | GTP + H2O -> 7,8-dihydroneopterin 3-triphosphate(4-) + Formate + H+ | cytosol | 3.5.4.16 | 452948.4.1011_2.peg | -
NADPH:6, 7-Dihydropteridine Oxidoreductase Ec:1.5.1.34 | 6,7-dihydrobiopterin + H+ + NADPH -> NADP+ + 5,6,7,8-tetrahydrobiopterin | cytosol | - | SA930_RS08495 | -

Genes: SA930_RS08495, 452948.4.1011_2.peg

Subsystem: Tetrahydrobiopterin metabolism